KBase model GCF_001190945.1: Phenylalanine metabolism
Organism: Luteipulveratus mongoliensis
5 reactions and 10 genes.
The model file names no subsystems; reactions are grouped by the subsystem or pathway that their identifiers have in BiGG, VMH, KEGG or MetaCyc, so a group may be only a fragment of its pathway.

- ATP + CoA + PACT => PPi + AMP + 2 H+ + Phenylacetyl-CoA in the cytosol. Phenylacetate:CoA ligase (EC 6.2.1.30), encoded by VV02_RS25200. KEGG R02539.
- L-Phenylalanine + H+ => CO2 + Phenethylamine in the cytosol. L-phenylalanine carboxy-lyase (phenylethylamine-forming) (EC 4.1.1.28, 4.1.1.53), encoded by VV02_RS07905. KEGG R00699.
- NAD + 4 H+ + (3S)-3-Hydroxyadipyl-CoA <=> NADH + 3-Oxoadipyl-CoA in the cytosol. (S)-3-hydroxyacyl-CoA:NAD+ oxidoreductase (EC 1.1.1.157, 1.1.1.35), encoded by VV02_RS07810 and VV02_RS19330 and VV02_RS00105 and VV02_RS16195 and VV02_RS25190. KEGG R06941.
- 2-Oxoglutarate + L-Phenylalanine <=> L-Glutamate + Phenylpyruvate in the cytosol. L-Phenylalanine:2-oxoglutarate aminotransferase (EC 2.6.1.1, 2.6.1.5, 2.6.1.57), encoded by VV02_RS25155 and VV02_RS13425. KEGG R00694.
- O2 + Phenylpyruvate => CO2 + 2-Hydroxyphenylacetate in the cytosol. Phenylpyruvate:oxygen oxidoreductase (hydroxylating,decarboxylating) (EC 1.13.11.27), encoded by VV02_RS11170. KEGG R01372.

Genes: VV02_RS11170, VV02_RS25200, VV02_RS07905, VV02_RS07810, VV02_RS19330, VV02_RS00105, VV02_RS16195, VV02_RS25190, VV02_RS25155, VV02_RS13425